Cardiolipin Biosynthesis CL(13:0/15:0/i-16:0/20:0) (SMP0226102)

Organism: Homo sapiens
Category: Metabolite Pathway / Metabolic

Description:
Cardiolipin (CL) is an important component of the inner mitochondrial membrane where it constitutes about 20% of the total lipid composition. It is essential for the optimal function of numerous enzymes that are involved in mitochondrial energy metabolism (Wikipedia). Cardiolipin biosynthesis occurs mainly in the mitochondria, but there also exists an alternative synthesis route for CDP-diacylglycerol that takes place in the endoplasmic reticulum. This second route may supplement this pathway. All membrane-localized enzymes are coloured dark green in the image. First, dihydroxyacetone phosphate (or glycerone phosphate) from glycolysis is used by the cytosolic enzyme glycerol-3-phosphate dehydrogenase [NAD(+)] to synthesize sn-glycerol 3-phosphate. Second, the mitochondrial outer membrane enzyme glycerol-3-phosphate acyltransferase esterifies an acyl-group to the sn-1 position of sn-glycerol 3-phosphate to form 1-acyl-sn-glycerol 3-phosphate (lysophosphatidic acid or LPA). Third, the enzyme 1-acyl-sn-glycerol-3-phosphate acyltransferase converts LPA into phosphatidic acid (PA or 1,2-diacyl-sn-glycerol 3-phosphate) by esterifying an acyl-group to the sn-2 position of the glycerol backbone. PA is then transferred to the inner mitochondrial membrane to continue cardiolipin synthesis. Fourth, magnesium-dependent phosphatidate cytidylyltransferase catalyzes the conversion of PA into CDP-diacylglycerol. Fifth, CDP-diacylglycerol--glycerol-3-phosphate 3-phosphatidyltransferase synthesizes phosphatidylglycerophosphate (PGP). Sixth, phosphatidylglycerophosphatase and protein-tyrosine phosphatase dephosphorylates PGP to form phosphatidylglycerol (PG). Last, cardiolipin synthase catalyzes the synthesis of cardiolipin by transferring a phosphatidyl group from a second CDP-diacylglycerol to PG. It requires a divalent metal cation cofactor.

References:
PMID 16678169, PMID 21173190, PMID 22409430, PMID 18238778, PMID 24549054, PMID 7772607, PMID 14702039, PMID 17974005